One subsystem of Path2Models BMID000000142694, a genome-scale metabolic model of Synechocystis sp. PCC 6803: 2 reactions and 1 gene.
The model assigns no subsystems; reactions are grouped by the KEGG pathway of their KEGG reaction, so a group may be only a fragment of its pathway. Arrows are two-way because the pipeline did not curate directions.

- H(+) + UDP + beta-D-glucosyl-(1<->1)-ceramide <-> N-acylsphingosine + UDP-D-glucose(2-) in the intracellular. UDP-glucose:N-acylsphingosine D-glucosyltransferase (EC 2.4.1.80), encoded by MYO_115590. KEGG R01497, R06275.
- H2O + beta-D-glucosyl-(1<->1)-ceramide <-> N-acylsphingosine + D-glucopyranose in the intracellular. D-Glucosyl-N-acylsphingosine glucohydrolase (EC 3.2.1.45, 3.2.1.62), encoded by MYO_115590. KEGG R01498.

Subsystem: Sphingolipid metabolism